Biotin metabolism in Xylella fastidiosa (strain Temecula1 / ATCC 700964)
Subsystem of Path2Models BMID000000141056, a genome-scale metabolic model of Xylella fastidiosa (strain Temecula1 / ATCC 700964). It holds 16 reactions and 15 genes.
The model assigns no subsystems; reactions are grouped by the KEGG pathway of their KEGG reaction, so a group may be only a fragment of its pathway. Arrows are two-way because the pipeline did not curate directions.

1. Biotinyl-5'-AMP:apo-[carboxylase] ligase (AMP-forming) (MNXR48741_i), EC 6.3.4.10, 6.3.4.11, 6.3.4.15, 6.3.4.9
   H(+) + AMP + Holo-[carboxylase] <-> biotinyl-5'-AMP + Apo-[carboxylase]  (intracellular)
   Genes: PD1071

2. biotin:CoA ligase (AMP-forming) (MNXR934_i), EC 6.2.1.11, 6.3.4.10, 6.3.4.11, 6.3.4.15, 6.3.4.9
   H(+) + ATP + biotin <-> diphosphate(3-) + biotinyl-5'-AMP  (intracellular)
   Genes: PD1071

3. 6-Carboxyhyxanoate:CoA ligase (AMP-forming) (MNXR1141_i), EC 6.2.1.14
   diphosphate(3-) + AMP + pimeloyl-CoA(5-) <-> CoA + pimelate(2-) + ATP  (intracellular)
   Genes: MetaCyc_GIX4_598_MONOMER

4. 7,8-Diaminononanoate:carbon-dioxide cyclo-ligase (MNXR1455_i), EC 6.3.3.3
   3 H(+) + dethiobiotin(1-) + ADP + phosphate <-> 7,8-diaminononanoate cation + CO(2) + ATP  (intracellular)
   Genes: PD1494 or MetaCyc_GIX4_1494_MONOMER

5. 6-Carboxyhexanoyl-CoA:L-alanine C-carboxyhexanoyltransferase (decarboxylating) (MNXR733_i), EC 2.3.1.47
   H(+) + L-alanine zwitterion + pimeloyl-CoA(5-) <-> 8-amino-7-oxononanoic acid zwitterion + CoA + CO(2)  (intracellular)
   Genes: PD0598 or MetaCyc_GIX4_598_MONOMER

6. S-Adenosyl-L-methionine:8-amino-7-oxononanoate aminotransferase (MNXR700_i), EC 2.6.1.62
   8-amino-7-oxononanoic acid zwitterion + S-adenosyl-L-methionine <-> 7,8-diaminononanoate cation + S-adenosyl-4-methylthio-2-oxobutanoate  (intracellular)
   Genes: PD0155 or MetaCyc_GIX4_155_MONOMER

7. RXN-11484.c (MNXR61376_i), EC 2.3.1.47
   8-amino-7-oxononanoic acid zwitterion + CO(2) + holo-[acyl-carrier protein] <-> Pimelyl-[acyl-carrier protein] + L-alanine zwitterion  (intracellular)
   Genes: PD0598

8. pimelyl-[acyl-carrier protein] methyl ester hydrolase (MNXR9407_i), EC 3.1.1.85
   Pimelyl-[acyl-carrier protein] + methanol <-> Pimelyl-[acyl-carrier protein] methyl ester + H2O  (intracellular)
   Genes: PD0597

9. glutaryl-[acp]-methyl-ester:malonyl-[acyl-carrier protein] C-acyltransferase (decarboxylating) (MNXR61371_i), EC 2.3.1.179, 2.3.1.41
   CO(2) + holo-[acyl-carrier protein] + 3-Ketopimeloyl-[acp] methyl ester <-> carboxyacetyl-[acyl-carrier protein] + Glutaryl-[acp] methyl ester  (intracellular)
   Genes: PD1142 or PD1501

10. S-adenosyl-L-methionine:malonyl-CoA O-methyltransferase (MNXR61181_i), EC 2.1.1.197
   H(+) + S-adenosyl-L-homocysteine + Malonyl-[acp] methyl ester <-> S-adenosyl-L-methionine + carboxyacetyl-[acyl-carrier protein]  (intracellular)
   Genes: PD0778

11. dethiobiotin:sulfur sulfurtransferase (MNXR59220_i), EC 2.8.1.6
   2 H(+) + dethiobiotin(1-) + 2 S-adenosyl-L-methionine + 2 e(-) + a sulfur acceptor <-> biotin + 2 5'-deoxyadenosine + 2 L-methionine zwitterion  (intracellular)
   Genes: PD0043

12. malonyl-[acyl-carrier protein]-methyl-ester:malonyl-[acyl-carrier protein] C-acyltransferase (MNXR61367_i), EC 2.3.1.179, 2.3.1.41
   CO(2) + holo-[acyl-carrier protein] + 3-Ketoglutaryl-[acp] methyl ester <-> carboxyacetyl-[acyl-carrier protein] + Malonyl-[acp] methyl ester  (intracellular)
   Genes: PD1142 or PD1501

13. 3-hydroxyglutaryl-[acp]-methyl-ester:NADP+ oxidoreductase (MNXR61368_i), EC 1.1.1.100
   H(+) + NADPH + 3-Ketoglutaryl-[acp] methyl ester <-> NADP(+) + 3-Hydroxyglutaryl-[acp] methyl ester  (intracellular)
   Genes: PD0141 or PD1503

14. 3-hydroxyglutaryl-[acp]-methyl-ester hydro-lyase (MNXR61369_i), EC 4.2.1.59
   H2O + Enoylglutaryl-[acp] methyl ester <-> 3-Hydroxyglutaryl-[acp] methyl ester  (intracellular)
   Genes: PD0324

15. 3-hydroxypimeloyl-[acp]-methyl-ester:NADP+ oxidoreductase (MNXR61372_i), EC 1.1.1.100
   H(+) + NADPH + 3-Ketopimeloyl-[acp] methyl ester <-> NADP(+) + 3-Hydroxypimeloyl-[acp] methyl ester  (intracellular)
   Genes: PD0141 or PD1503

16. 3-hydroxypimeloyl-[acp]-methyl-ester hydro-lyase (MNXR61373_i), EC 4.2.1.59
   H2O + Enoylpimeloyl-[acp] methyl ester <-> 3-Hydroxypimeloyl-[acp] methyl ester  (intracellular)
   Genes: PD0324

Genes: PD1071, PD0043, PD1494, MetaCyc_GIX4_1494_MONOMER, PD0155, MetaCyc_GIX4_155_MONOMER, PD0598, MetaCyc_GIX4_598_MONOMER, PD0597, PD0778, PD0141, PD1503, PD0324, PD1142, PD1501